Organism: Drosophila melanogaster

Reactions catalysed
PG(16:0/18:0) + CDP-DG(18:1(11Z)/20:4(8Z,11Z,14Z,17Z)) => CL(16:0/18:0/18:1(11Z)/20:4(8Z,11Z,14Z,17Z)) + Cytidine monophosphate
PG(16:0/18:0) + CDP-DG(18:1(11Z)/22:0) => CL(16:0/18:0/18:1(11Z)/22:0) + Cytidine monophosphate
PG(16:0/18:0) + CDP-DG(18:1(11Z)/22:1(13Z)) => CL(16:0/18:0/18:1(11Z)/22:1(13Z)) + Cytidine monophosphate
PG(16:0/18:0) + CDP-DG(18:2(9Z,12Z)/18:2(9Z,12Z)) => CL(16:0/18:0/18:2(9Z,12Z)/18:2(9Z,12Z)) + Cytidine monophosphate
PG(16:0/18:0) + CDP-DG(18:2(9Z,12Z)/18:3(9Z,12Z,15Z)) => CL(16:0/18:0/18:2(9Z,12Z)/18:3(9Z,12Z,15Z)) + Cytidine monophosphate
PG(16:0/18:0) + CDP-DG(18:2(9Z,12Z)/20:0) => CL(16:0/18:0/18:2(9Z,12Z)/20:0) + Cytidine monophosphate
PG(16:0/18:0) + CDP-DG(18:2(9Z,12Z)/20:1(11Z)) => CL(16:0/18:0/18:2(9Z,12Z)/20:1(11Z)) + Cytidine monophosphate
PG(16:0/18:0) + CDP-DG(18:2(9Z,12Z)/20:4(5Z,8Z,11Z,14Z)) => CL(16:0/18:0/18:2(9Z,12Z)/20:4(5Z,8Z,11Z,14Z)) + Cytidine monophosphate
PG(16:0/18:0) + CDP-DG(18:2(9Z,12Z)/20:4(8Z,11Z,14Z,17Z)) => CL(16:0/18:0/18:2(9Z,12Z)/20:4(8Z,11Z,14Z,17Z)) + Cytidine monophosphate
PG(16:0/18:0) + CDP-DG(18:2(9Z,12Z)/22:0) => CL(16:0/18:0/18:2(9Z,12Z)/22:0) + Cytidine monophosphate
PG(16:0/18:0) + CDP-DG(18:2(9Z,12Z)/22:1(13Z)) => CL(16:0/18:0/18:2(9Z,12Z)/22:1(13Z)) + Cytidine monophosphate
PG(16:0/18:0) + CDP-DG(18:3(9Z,12Z,15Z)/18:3(9Z,12Z,15Z)) => CL(16:0/18:0/18:3(9Z,12Z,15Z)/18:3(9Z,12Z,15Z)) + Cytidine monophosphate
PG(16:0/18:0) + CDP-DG(18:3(9Z,12Z,15Z)/20:0) => CL(16:0/18:0/18:3(9Z,12Z,15Z)/20:0) + Cytidine monophosphate
PG(16:0/18:0) + CDP-DG(18:3(9Z,12Z,15Z)/20:1(11Z)) => CL(16:0/18:0/18:3(9Z,12Z,15Z)/20:1(11Z)) + Cytidine monophosphate
PG(16:0/18:0) + CDP-DG(18:3(9Z,12Z,15Z)/20:4(5Z,8Z,11Z,14Z)) => CL(16:0/18:0/18:3(9Z,12Z,15Z)/20:4(5Z,8Z,11Z,14Z)) + Cytidine monophosphate
PG(16:0/18:0) + CDP-DG(18:3(9Z,12Z,15Z)/20:4(8Z,11Z,14Z,17Z)) => CL(16:0/18:0/18:3(9Z,12Z,15Z)/20:4(8Z,11Z,14Z,17Z)) + Cytidine monophosphate
PG(16:0/18:0) + CDP-DG(18:3(9Z,12Z,15Z)/22:0) => CL(16:0/18:0/18:3(9Z,12Z,15Z)/22:0) + Cytidine monophosphate
PG(16:0/18:0) + CDP-DG(18:3(9Z,12Z,15Z)/22:1(13Z)) => CL(16:0/18:0/18:3(9Z,12Z,15Z)/22:1(13Z)) + Cytidine monophosphate
PG(16:0/18:0) + CDP-DG(20:0/20:0) => CL(16:0/18:0/20:0/20:0) + Cytidine monophosphate
PG(16:0/18:0) + CDP-DG(20:0/20:1(11Z)) => CL(16:0/18:0/20:0/20:1(11Z)) + Cytidine monophosphate
PG(16:0/18:0) + CDP-DG(20:0/20:4(5Z,8Z,11Z,14Z)) => CL(16:0/18:0/20:0/20:4(5Z,8Z,11Z,14Z)) + Cytidine monophosphate
PG(16:0/18:0) + CDP-DG(20:0/20:4(8Z,11Z,14Z,17Z)) => CL(16:0/18:0/20:0/20:4(8Z,11Z,14Z,17Z)) + Cytidine monophosphate
PG(16:0/18:0) + CDP-DG(20:0/22:0) => CL(16:0/18:0/20:0/22:0) + Cytidine monophosphate
PG(16:0/18:0) + CDP-DG(20:0/22:1(13Z)) => CL(16:0/18:0/20:0/22:1(13Z)) + Cytidine monophosphate
PG(16:0/18:0) + CDP-DG(20:1(11Z)/20:1(11Z)) => CL(16:0/18:0/20:1(11Z)/20:1(11Z)) + Cytidine monophosphate
PG(16:0/18:0) + CDP-DG(20:1(11Z)/20:4(5Z,8Z,11Z,14Z)) => CL(16:0/18:0/20:1(11Z)/20:4(5Z,8Z,11Z,14Z)) + Cytidine monophosphate
PG(16:0/18:0) + CDP-DG(20:1(11Z)/20:4(8Z,11Z,14Z,17Z)) => CL(16:0/18:0/20:1(11Z)/20:4(8Z,11Z,14Z,17Z)) + Cytidine monophosphate
PG(16:0/18:0) + CDP-DG(20:1(11Z)/22:0) => CL(16:0/18:0/20:1(11Z)/22:0) + Cytidine monophosphate
PG(16:0/18:0) + CDP-DG(20:1(11Z)/22:1(13Z)) => CL(16:0/18:0/20:1(11Z)/22:1(13Z)) + Cytidine monophosphate
PG(16:0/18:0) + CDP-DG(20:4(5Z,8Z,11Z,14Z)/20:4(5Z,8Z,11Z,14Z)) => CL(16:0/18:0/20:4(5Z,8Z,11Z,14Z)/20:4(5Z,8Z,11Z,14Z)) + Cytidine monophosphate
PG(16:0/18:0) + CDP-DG(20:4(5Z,8Z,11Z,14Z)/20:4(8Z,11Z,14Z,17Z)) => CL(16:0/18:0/20:4(5Z,8Z,11Z,14Z)/20:4(8Z,11Z,14Z,17Z)) + Cytidine monophosphate
PG(16:0/18:0) + CDP-DG(20:4(5Z,8Z,11Z,14Z)/22:0) => CL(16:0/18:0/20:4(5Z,8Z,11Z,14Z)/22:0) + Cytidine monophosphate
PG(16:0/18:0) + CDP-DG(20:4(5Z,8Z,11Z,14Z)/22:1(13Z)) => CL(16:0/18:0/20:4(5Z,8Z,11Z,14Z)/22:1(13Z)) + Cytidine monophosphate
PG(16:0/18:0) + CDP-DG(20:4(8Z,11Z,14Z,17Z)/20:4(8Z,11Z,14Z,17Z)) => CL(16:0/18:0/20:4(8Z,11Z,14Z,17Z)/20:4(8Z,11Z,14Z,17Z)) + Cytidine monophosphate
PG(16:0/18:0) + CDP-DG(20:4(8Z,11Z,14Z,17Z)/22:0) => CL(16:0/18:0/20:4(8Z,11Z,14Z,17Z)/22:0) + Cytidine monophosphate
PG(16:0/18:0) + CDP-DG(20:4(8Z,11Z,14Z,17Z)/22:1(13Z)) => CL(16:0/18:0/20:4(8Z,11Z,14Z,17Z)/22:1(13Z)) + Cytidine monophosphate
PG(16:0/18:0) + CDP-DG(22:0/22:0) => CL(16:0/18:0/22:0/22:0) + Cytidine monophosphate
PG(16:0/18:0) + CDP-DG(22:0/22:1(13Z)) => CL(16:0/18:0/22:0/22:1(13Z)) + Cytidine monophosphate
PG(16:0/18:0) + CDP-DG(22:1(13Z)/22:1(13Z)) => CL(16:0/18:0/22:1(13Z)/22:1(13Z)) + Cytidine monophosphate
PG(16:0/18:1(9Z)) + CDP-DG(18:1(9Z)/18:1(9Z)) => CL(16:0/18:1(9Z)/18:1(9Z)/18:1(9Z)) + Cytidine monophosphate
PG(16:0/18:1(9Z)) + CDP-DG(18:1(9Z)/18:1(11Z)) => CL(16:0/18:1(9Z)/18:1(9Z)/18:1(11Z)) + Cytidine monophosphate
PG(16:0/18:1(9Z)) + CDP-DG(18:1(9Z)/18:2(9Z,12Z)) => CL(16:0/18:1(9Z)/18:1(9Z)/18:2(9Z,12Z)) + Cytidine monophosphate
PG(16:0/18:1(9Z)) + CDP-DG(18:1(9Z)/18:3(9Z,12Z,15Z)) => CL(16:0/18:1(9Z)/18:1(9Z)/18:3(9Z,12Z,15Z)) + Cytidine monophosphate
PG(16:0/18:1(9Z)) + CDP-DG(18:1(9Z)/20:0) => CL(16:0/18:1(9Z)/18:1(9Z)/20:0) + Cytidine monophosphate
PG(16:0/18:1(9Z)) + CDP-DG(18:1(9Z)/20:1(11Z)) => CL(16:0/18:1(9Z)/18:1(9Z)/20:1(11Z)) + Cytidine monophosphate
PG(16:0/18:1(9Z)) + CDP-DG(18:1(9Z)/20:4(5Z,8Z,11Z,14Z)) => CL(16:0/18:1(9Z)/18:1(9Z)/20:4(5Z,8Z,11Z,14Z)) + Cytidine monophosphate
PG(16:0/18:1(9Z)) + CDP-DG(18:1(9Z)/20:4(8Z,11Z,14Z,17Z)) => CL(16:0/18:1(9Z)/18:1(9Z)/20:4(8Z,11Z,14Z,17Z)) + Cytidine monophosphate
PG(16:0/18:1(9Z)) + CDP-DG(18:1(9Z)/22:0) => CL(16:0/18:1(9Z)/18:1(9Z)/22:0) + Cytidine monophosphate
PG(16:0/18:1(9Z)) + CDP-DG(18:1(9Z)/22:1(13Z)) => CL(16:0/18:1(9Z)/18:1(9Z)/22:1(13Z)) + Cytidine monophosphate
PG(16:0/18:1(9Z)) + CDP-DG(18:1(11Z)/18:1(11Z)) => CL(16:0/18:1(9Z)/18:1(11Z)/18:1(11Z)) + Cytidine monophosphate
PG(16:0/18:1(9Z)) + CDP-DG(18:1(11Z)/18:2(9Z,12Z)) => CL(16:0/18:1(9Z)/18:1(11Z)/18:2(9Z,12Z)) + Cytidine monophosphate
PG(16:0/18:1(9Z)) + CDP-DG(18:1(11Z)/18:3(9Z,12Z,15Z)) => CL(16:0/18:1(9Z)/18:1(11Z)/18:3(9Z,12Z,15Z)) + Cytidine monophosphate
PG(16:0/18:1(9Z)) + CDP-DG(18:1(11Z)/20:0) => CL(16:0/18:1(9Z)/18:1(11Z)/20:0) + Cytidine monophosphate
PG(16:0/18:1(9Z)) + CDP-DG(18:1(11Z)/20:1(11Z)) => CL(16:0/18:1(9Z)/18:1(11Z)/20:1(11Z)) + Cytidine monophosphate
PG(16:0/18:1(9Z)) + CDP-DG(18:1(11Z)/20:4(5Z,8Z,11Z,14Z)) => CL(16:0/18:1(9Z)/18:1(11Z)/20:4(5Z,8Z,11Z,14Z)) + Cytidine monophosphate
PG(16:0/18:1(9Z)) + CDP-DG(18:1(11Z)/20:4(8Z,11Z,14Z,17Z)) => CL(16:0/18:1(9Z)/18:1(11Z)/20:4(8Z,11Z,14Z,17Z)) + Cytidine monophosphate
PG(16:0/18:1(9Z)) + CDP-DG(18:1(11Z)/22:0) => CL(16:0/18:1(9Z)/18:1(11Z)/22:0) + Cytidine monophosphate
PG(16:0/18:1(9Z)) + CDP-DG(18:1(11Z)/22:1(13Z)) => CL(16:0/18:1(9Z)/18:1(11Z)/22:1(13Z)) + Cytidine monophosphate
PG(16:0/18:1(9Z)) + CDP-DG(18:2(9Z,12Z)/18:2(9Z,12Z)) => CL(16:0/18:1(9Z)/18:2(9Z,12Z)/18:2(9Z,12Z)) + Cytidine monophosphate
PG(16:0/18:1(9Z)) + CDP-DG(18:2(9Z,12Z)/18:3(9Z,12Z,15Z)) => CL(16:0/18:1(9Z)/18:2(9Z,12Z)/18:3(9Z,12Z,15Z)) + Cytidine monophosphate
PG(16:0/18:1(9Z)) + CDP-DG(18:2(9Z,12Z)/20:0) => CL(16:0/18:1(9Z)/18:2(9Z,12Z)/20:0) + Cytidine monophosphate
PG(16:0/18:1(9Z)) + CDP-DG(18:2(9Z,12Z)/20:1(11Z)) => CL(16:0/18:1(9Z)/18:2(9Z,12Z)/20:1(11Z)) + Cytidine monophosphate
PG(16:0/18:1(9Z)) + CDP-DG(18:2(9Z,12Z)/20:4(5Z,8Z,11Z,14Z)) => CL(16:0/18:1(9Z)/18:2(9Z,12Z)/20:4(5Z,8Z,11Z,14Z)) + Cytidine monophosphate
PG(16:0/18:1(9Z)) + CDP-DG(18:2(9Z,12Z)/20:4(8Z,11Z,14Z,17Z)) => CL(16:0/18:1(9Z)/18:2(9Z,12Z)/20:4(8Z,11Z,14Z,17Z)) + Cytidine monophosphate
PG(16:0/18:1(9Z)) + CDP-DG(18:2(9Z,12Z)/22:0) => CL(16:0/18:1(9Z)/18:2(9Z,12Z)/22:0) + Cytidine monophosphate
PG(16:0/18:1(9Z)) + CDP-DG(18:2(9Z,12Z)/22:1(13Z)) => CL(16:0/18:1(9Z)/18:2(9Z,12Z)/22:1(13Z)) + Cytidine monophosphate
PG(16:0/18:1(9Z)) + CDP-DG(18:3(9Z,12Z,15Z)/18:3(9Z,12Z,15Z)) => CL(16:0/18:1(9Z)/18:3(9Z,12Z,15Z)/18:3(9Z,12Z,15Z)) + Cytidine monophosphate
PG(16:0/18:1(9Z)) + CDP-DG(18:3(9Z,12Z,15Z)/20:0) => CL(16:0/18:1(9Z)/18:3(9Z,12Z,15Z)/20:0) + Cytidine monophosphate
PG(16:0/18:1(9Z)) + CDP-DG(18:3(9Z,12Z,15Z)/20:1(11Z)) => CL(16:0/18:1(9Z)/18:3(9Z,12Z,15Z)/20:1(11Z)) + Cytidine monophosphate
PG(16:0/18:1(9Z)) + CDP-DG(18:3(9Z,12Z,15Z)/20:4(5Z,8Z,11Z,14Z)) => CL(16:0/18:1(9Z)/18:3(9Z,12Z,15Z)/20:4(5Z,8Z,11Z,14Z)) + Cytidine monophosphate
PG(16:0/18:1(9Z)) + CDP-DG(18:3(9Z,12Z,15Z)/20:4(8Z,11Z,14Z,17Z)) => CL(16:0/18:1(9Z)/18:3(9Z,12Z,15Z)/20:4(8Z,11Z,14Z,17Z)) + Cytidine monophosphate
PG(16:0/18:1(9Z)) + CDP-DG(18:3(9Z,12Z,15Z)/22:0) => CL(16:0/18:1(9Z)/18:3(9Z,12Z,15Z)/22:0) + Cytidine monophosphate
PG(16:0/18:1(9Z)) + CDP-DG(18:3(9Z,12Z,15Z)/22:1(13Z)) => CL(16:0/18:1(9Z)/18:3(9Z,12Z,15Z)/22:1(13Z)) + Cytidine monophosphate
PG(16:0/18:1(9Z)) + CDP-DG(20:0/20:0) => CL(16:0/18:1(9Z)/20:0/20:0) + Cytidine monophosphate
PG(16:0/18:1(9Z)) + CDP-DG(20:0/20:1(11Z)) => CL(16:0/18:1(9Z)/20:0/20:1(11Z)) + Cytidine monophosphate
PG(16:0/18:1(9Z)) + CDP-DG(20:0/20:4(5Z,8Z,11Z,14Z)) => CL(16:0/18:1(9Z)/20:0/20:4(5Z,8Z,11Z,14Z)) + Cytidine monophosphate
PG(16:0/18:1(9Z)) + CDP-DG(20:0/20:4(8Z,11Z,14Z,17Z)) => CL(16:0/18:1(9Z)/20:0/20:4(8Z,11Z,14Z,17Z)) + Cytidine monophosphate
PG(16:0/18:1(9Z)) + CDP-DG(20:0/22:0) => CL(16:0/18:1(9Z)/20:0/22:0) + Cytidine monophosphate
PG(16:0/18:1(9Z)) + CDP-DG(20:0/22:1(13Z)) => CL(16:0/18:1(9Z)/20:0/22:1(13Z)) + Cytidine monophosphate
PG(16:0/18:1(9Z)) + CDP-DG(20:1(11Z)/20:1(11Z)) => CL(16:0/18:1(9Z)/20:1(11Z)/20:1(11Z)) + Cytidine monophosphate
PG(16:0/18:1(9Z)) + CDP-DG(20:1(11Z)/20:4(5Z,8Z,11Z,14Z)) => CL(16:0/18:1(9Z)/20:1(11Z)/20:4(5Z,8Z,11Z,14Z)) + Cytidine monophosphate
PG(16:0/18:1(9Z)) + CDP-DG(20:1(11Z)/20:4(8Z,11Z,14Z,17Z)) => CL(16:0/18:1(9Z)/20:1(11Z)/20:4(8Z,11Z,14Z,17Z)) + Cytidine monophosphate
PG(16:0/18:1(9Z)) + CDP-DG(20:1(11Z)/22:0) => CL(16:0/18:1(9Z)/20:1(11Z)/22:0) + Cytidine monophosphate
PG(16:0/18:1(9Z)) + CDP-DG(20:1(11Z)/22:1(13Z)) => CL(16:0/18:1(9Z)/20:1(11Z)/22:1(13Z)) + Cytidine monophosphate
PG(16:0/18:1(9Z)) + CDP-DG(20:4(5Z,8Z,11Z,14Z)/20:4(5Z,8Z,11Z,14Z)) => CL(16:0/18:1(9Z)/20:4(5Z,8Z,11Z,14Z)/20:4(5Z,8Z,11Z,14Z)) + Cytidine monophosphate
PG(16:0/18:1(9Z)) + CDP-DG(20:4(5Z,8Z,11Z,14Z)/20:4(8Z,11Z,14Z,17Z)) => CL(16:0/18:1(9Z)/20:4(5Z,8Z,11Z,14Z)/20:4(8Z,11Z,14Z,17Z)) + Cytidine monophosphate
PG(16:0/18:1(9Z)) + CDP-DG(20:4(5Z,8Z,11Z,14Z)/22:0) => CL(16:0/18:1(9Z)/20:4(5Z,8Z,11Z,14Z)/22:0) + Cytidine monophosphate
PG(16:0/18:1(9Z)) + CDP-DG(20:4(5Z,8Z,11Z,14Z)/22:1(13Z)) => CL(16:0/18:1(9Z)/20:4(5Z,8Z,11Z,14Z)/22:1(13Z)) + Cytidine monophosphate
PG(16:0/18:1(9Z)) + CDP-DG(20:4(8Z,11Z,14Z,17Z)/20:4(8Z,11Z,14Z,17Z)) => CL(16:0/18:1(9Z)/20:4(8Z,11Z,14Z,17Z)/20:4(8Z,11Z,14Z,17Z)) + Cytidine monophosphate
PG(16:0/18:1(9Z)) + CDP-DG(20:4(8Z,11Z,14Z,17Z)/22:0) => CL(16:0/18:1(9Z)/20:4(8Z,11Z,14Z,17Z)/22:0) + Cytidine monophosphate
PG(16:0/18:1(9Z)) + CDP-DG(20:4(8Z,11Z,14Z,17Z)/22:1(13Z)) => CL(16:0/18:1(9Z)/20:4(8Z,11Z,14Z,17Z)/22:1(13Z)) + Cytidine monophosphate
PG(16:0/18:1(9Z)) + CDP-DG(22:0/22:0) => CL(16:0/18:1(9Z)/22:0/22:0) + Cytidine monophosphate
PG(16:0/18:1(9Z)) + CDP-DG(22:0/22:1(13Z)) => CL(16:0/18:1(9Z)/22:0/22:1(13Z)) + Cytidine monophosphate
PG(16:0/18:1(9Z)) + CDP-DG(22:1(13Z)/22:1(13Z)) => CL(16:0/18:1(9Z)/22:1(13Z)/22:1(13Z)) + Cytidine monophosphate
PG(16:0/18:1(11Z)) + CDP-DG(18:1(11Z)/18:1(11Z)) => CL(16:0/18:1(11Z)/18:1(11Z)/18:1(11Z)) + Cytidine monophosphate
PG(16:0/18:1(11Z)) + CDP-DG(18:1(11Z)/18:2(9Z,12Z)) => CL(16:0/18:1(11Z)/18:1(11Z)/18:2(9Z,12Z)) + Cytidine monophosphate
PG(16:0/18:1(11Z)) + CDP-DG(18:1(11Z)/18:3(9Z,12Z,15Z)) => CL(16:0/18:1(11Z)/18:1(11Z)/18:3(9Z,12Z,15Z)) + Cytidine monophosphate
PG(16:0/18:1(11Z)) + CDP-DG(18:1(11Z)/20:0) => CL(16:0/18:1(11Z)/18:1(11Z)/20:0) + Cytidine monophosphate
PG(16:0/18:1(11Z)) + CDP-DG(18:1(11Z)/20:1(11Z)) => CL(16:0/18:1(11Z)/18:1(11Z)/20:1(11Z)) + Cytidine monophosphate
PG(16:0/18:1(11Z)) + CDP-DG(18:1(11Z)/20:4(5Z,8Z,11Z,14Z)) => CL(16:0/18:1(11Z)/18:1(11Z)/20:4(5Z,8Z,11Z,14Z)) + Cytidine monophosphate
PG(16:0/18:1(11Z)) + CDP-DG(18:1(11Z)/20:4(8Z,11Z,14Z,17Z)) => CL(16:0/18:1(11Z)/18:1(11Z)/20:4(8Z,11Z,14Z,17Z)) + Cytidine monophosphate
PG(16:0/18:1(11Z)) + CDP-DG(18:1(11Z)/22:0) => CL(16:0/18:1(11Z)/18:1(11Z)/22:0) + Cytidine monophosphate
PG(16:0/18:1(11Z)) + CDP-DG(18:1(11Z)/22:1(13Z)) => CL(16:0/18:1(11Z)/18:1(11Z)/22:1(13Z)) + Cytidine monophosphate
PG(16:0/18:1(11Z)) + CDP-DG(18:2(9Z,12Z)/18:2(9Z,12Z)) => CL(16:0/18:1(11Z)/18:2(9Z,12Z)/18:2(9Z,12Z)) + Cytidine monophosphate
PG(16:0/18:1(11Z)) + CDP-DG(18:2(9Z,12Z)/18:3(9Z,12Z,15Z)) => CL(16:0/18:1(11Z)/18:2(9Z,12Z)/18:3(9Z,12Z,15Z)) + Cytidine monophosphate
PG(16:0/18:1(11Z)) + CDP-DG(18:2(9Z,12Z)/20:0) => CL(16:0/18:1(11Z)/18:2(9Z,12Z)/20:0) + Cytidine monophosphate
PG(16:0/18:1(11Z)) + CDP-DG(18:2(9Z,12Z)/20:1(11Z)) => CL(16:0/18:1(11Z)/18:2(9Z,12Z)/20:1(11Z)) + Cytidine monophosphate
PG(16:0/18:1(11Z)) + CDP-DG(18:2(9Z,12Z)/20:4(5Z,8Z,11Z,14Z)) => CL(16:0/18:1(11Z)/18:2(9Z,12Z)/20:4(5Z,8Z,11Z,14Z)) + Cytidine monophosphate
PG(16:0/18:1(11Z)) + CDP-DG(18:2(9Z,12Z)/20:4(8Z,11Z,14Z,17Z)) => CL(16:0/18:1(11Z)/18:2(9Z,12Z)/20:4(8Z,11Z,14Z,17Z)) + Cytidine monophosphate
PG(16:0/18:1(11Z)) + CDP-DG(18:2(9Z,12Z)/22:0) => CL(16:0/18:1(11Z)/18:2(9Z,12Z)/22:0) + Cytidine monophosphate
PG(16:0/18:1(11Z)) + CDP-DG(18:2(9Z,12Z)/22:1(13Z)) => CL(16:0/18:1(11Z)/18:2(9Z,12Z)/22:1(13Z)) + Cytidine monophosphate
PG(16:0/18:1(11Z)) + CDP-DG(18:3(9Z,12Z,15Z)/18:3(9Z,12Z,15Z)) => CL(16:0/18:1(11Z)/18:3(9Z,12Z,15Z)/18:3(9Z,12Z,15Z)) + Cytidine monophosphate
PG(16:0/18:1(11Z)) + CDP-DG(18:3(9Z,12Z,15Z)/20:0) => CL(16:0/18:1(11Z)/18:3(9Z,12Z,15Z)/20:0) + Cytidine monophosphate
PG(16:0/18:1(11Z)) + CDP-DG(18:3(9Z,12Z,15Z)/20:1(11Z)) => CL(16:0/18:1(11Z)/18:3(9Z,12Z,15Z)/20:1(11Z)) + Cytidine monophosphate
PG(16:0/18:1(11Z)) + CDP-DG(18:3(9Z,12Z,15Z)/20:4(5Z,8Z,11Z,14Z)) => CL(16:0/18:1(11Z)/18:3(9Z,12Z,15Z)/20:4(5Z,8Z,11Z,14Z)) + Cytidine monophosphate
PG(16:0/18:1(11Z)) + CDP-DG(18:3(9Z,12Z,15Z)/20:4(8Z,11Z,14Z,17Z)) => CL(16:0/18:1(11Z)/18:3(9Z,12Z,15Z)/20:4(8Z,11Z,14Z,17Z)) + Cytidine monophosphate
PG(16:0/18:1(11Z)) + CDP-DG(18:3(9Z,12Z,15Z)/22:0) => CL(16:0/18:1(11Z)/18:3(9Z,12Z,15Z)/22:0) + Cytidine monophosphate
PG(16:0/18:1(11Z)) + CDP-DG(18:3(9Z,12Z,15Z)/22:1(13Z)) => CL(16:0/18:1(11Z)/18:3(9Z,12Z,15Z)/22:1(13Z)) + Cytidine monophosphate
PG(16:0/18:1(11Z)) + CDP-DG(20:0/20:0) => CL(16:0/18:1(11Z)/20:0/20:0) + Cytidine monophosphate
PG(16:0/18:1(11Z)) + CDP-DG(20:0/20:1(11Z)) => CL(16:0/18:1(11Z)/20:0/20:1(11Z)) + Cytidine monophosphate
PG(16:0/18:1(11Z)) + CDP-DG(20:0/20:4(5Z,8Z,11Z,14Z)) => CL(16:0/18:1(11Z)/20:0/20:4(5Z,8Z,11Z,14Z)) + Cytidine monophosphate
PG(16:0/18:1(11Z)) + CDP-DG(20:0/20:4(8Z,11Z,14Z,17Z)) => CL(16:0/18:1(11Z)/20:0/20:4(8Z,11Z,14Z,17Z)) + Cytidine monophosphate
PG(16:0/18:1(11Z)) + CDP-DG(20:0/22:0) => CL(16:0/18:1(11Z)/20:0/22:0) + Cytidine monophosphate
PG(16:0/18:1(11Z)) + CDP-DG(20:0/22:1(13Z)) => CL(16:0/18:1(11Z)/20:0/22:1(13Z)) + Cytidine monophosphate
PG(16:0/18:1(11Z)) + CDP-DG(20:1(11Z)/20:1(11Z)) => CL(16:0/18:1(11Z)/20:1(11Z)/20:1(11Z)) + Cytidine monophosphate
PG(16:0/18:1(11Z)) + CDP-DG(20:1(11Z)/20:4(5Z,8Z,11Z,14Z)) => CL(16:0/18:1(11Z)/20:1(11Z)/20:4(5Z,8Z,11Z,14Z)) + Cytidine monophosphate
PG(16:0/18:1(11Z)) + CDP-DG(20:1(11Z)/20:4(8Z,11Z,14Z,17Z)) => CL(16:0/18:1(11Z)/20:1(11Z)/20:4(8Z,11Z,14Z,17Z)) + Cytidine monophosphate
PG(16:0/18:1(11Z)) + CDP-DG(20:1(11Z)/22:0) => CL(16:0/18:1(11Z)/20:1(11Z)/22:0) + Cytidine monophosphate
PG(16:0/18:1(11Z)) + CDP-DG(20:1(11Z)/22:1(13Z)) => CL(16:0/18:1(11Z)/20:1(11Z)/22:1(13Z)) + Cytidine monophosphate
PG(16:0/18:1(11Z)) + CDP-DG(20:4(5Z,8Z,11Z,14Z)/20:4(5Z,8Z,11Z,14Z)) => CL(16:0/18:1(11Z)/20:4(5Z,8Z,11Z,14Z)/20:4(5Z,8Z,11Z,14Z)) + Cytidine monophosphate
PG(16:0/18:1(11Z)) + CDP-DG(20:4(5Z,8Z,11Z,14Z)/20:4(8Z,11Z,14Z,17Z)) => CL(16:0/18:1(11Z)/20:4(5Z,8Z,11Z,14Z)/20:4(8Z,11Z,14Z,17Z)) + Cytidine monophosphate
PG(16:0/18:1(11Z)) + CDP-DG(20:4(5Z,8Z,11Z,14Z)/22:0) => CL(16:0/18:1(11Z)/20:4(5Z,8Z,11Z,14Z)/22:0) + Cytidine monophosphate
PG(16:0/18:1(11Z)) + CDP-DG(20:4(5Z,8Z,11Z,14Z)/22:1(13Z)) => CL(16:0/18:1(11Z)/20:4(5Z,8Z,11Z,14Z)/22:1(13Z)) + Cytidine monophosphate
PG(16:0/18:1(11Z)) + CDP-DG(20:4(8Z,11Z,14Z,17Z)/20:4(8Z,11Z,14Z,17Z)) => CL(16:0/18:1(11Z)/20:4(8Z,11Z,14Z,17Z)/20:4(8Z,11Z,14Z,17Z)) + Cytidine monophosphate
PG(16:0/18:1(11Z)) + CDP-DG(20:4(8Z,11Z,14Z,17Z)/22:0) => CL(16:0/18:1(11Z)/20:4(8Z,11Z,14Z,17Z)/22:0) + Cytidine monophosphate
PG(16:0/18:1(11Z)) + CDP-DG(20:4(8Z,11Z,14Z,17Z)/22:1(13Z)) => CL(16:0/18:1(11Z)/20:4(8Z,11Z,14Z,17Z)/22:1(13Z)) + Cytidine monophosphate
PG(16:0/18:1(11Z)) + CDP-DG(22:0/22:0) => CL(16:0/18:1(11Z)/22:0/22:0) + Cytidine monophosphate
PG(16:0/18:1(11Z)) + CDP-DG(22:0/22:1(13Z)) => CL(16:0/18:1(11Z)/22:0/22:1(13Z)) + Cytidine monophosphate
PG(16:0/18:1(11Z)) + CDP-DG(22:1(13Z)/22:1(13Z)) => CL(16:0/18:1(11Z)/22:1(13Z)/22:1(13Z)) + Cytidine monophosphate
PG(16:0/18:2(9Z,12Z)) + CDP-DG(18:2(9Z,12Z)/18:2(9Z,12Z)) => CL(16:0/18:2(9Z,12Z)/18:2(9Z,12Z)/18:2(9Z,12Z)) + Cytidine monophosphate
PG(16:0/18:2(9Z,12Z)) + CDP-DG(18:2(9Z,12Z)/18:3(9Z,12Z,15Z)) => CL(16:0/18:2(9Z,12Z)/18:2(9Z,12Z)/18:3(9Z,12Z,15Z)) + Cytidine monophosphate
PG(16:0/18:2(9Z,12Z)) + CDP-DG(18:2(9Z,12Z)/20:0) => CL(16:0/18:2(9Z,12Z)/18:2(9Z,12Z)/20:0) + Cytidine monophosphate
PG(16:0/18:2(9Z,12Z)) + CDP-DG(18:2(9Z,12Z)/20:1(11Z)) => CL(16:0/18:2(9Z,12Z)/18:2(9Z,12Z)/20:1(11Z)) + Cytidine monophosphate
PG(16:0/18:2(9Z,12Z)) + CDP-DG(18:2(9Z,12Z)/20:4(5Z,8Z,11Z,14Z)) => CL(16:0/18:2(9Z,12Z)/18:2(9Z,12Z)/20:4(5Z,8Z,11Z,14Z)) + Cytidine monophosphate
PG(16:0/18:2(9Z,12Z)) + CDP-DG(18:2(9Z,12Z)/20:4(8Z,11Z,14Z,17Z)) => CL(16:0/18:2(9Z,12Z)/18:2(9Z,12Z)/20:4(8Z,11Z,14Z,17Z)) + Cytidine monophosphate
PG(16:0/18:2(9Z,12Z)) + CDP-DG(18:2(9Z,12Z)/22:0) => CL(16:0/18:2(9Z,12Z)/18:2(9Z,12Z)/22:0) + Cytidine monophosphate
PG(16:0/18:2(9Z,12Z)) + CDP-DG(18:2(9Z,12Z)/22:1(13Z)) => CL(16:0/18:2(9Z,12Z)/18:2(9Z,12Z)/22:1(13Z)) + Cytidine monophosphate
PG(16:0/18:2(9Z,12Z)) + CDP-DG(18:3(9Z,12Z,15Z)/18:3(9Z,12Z,15Z)) => CL(16:0/18:2(9Z,12Z)/18:3(9Z,12Z,15Z)/18:3(9Z,12Z,15Z)) + Cytidine monophosphate
PG(16:0/18:2(9Z,12Z)) + CDP-DG(18:3(9Z,12Z,15Z)/20:0) => CL(16:0/18:2(9Z,12Z)/18:3(9Z,12Z,15Z)/20:0) + Cytidine monophosphate
PG(16:0/18:2(9Z,12Z)) + CDP-DG(18:3(9Z,12Z,15Z)/20:1(11Z)) => CL(16:0/18:2(9Z,12Z)/18:3(9Z,12Z,15Z)/20:1(11Z)) + Cytidine monophosphate
PG(16:0/18:2(9Z,12Z)) + CDP-DG(18:3(9Z,12Z,15Z)/20:4(5Z,8Z,11Z,14Z)) => CL(16:0/18:2(9Z,12Z)/18:3(9Z,12Z,15Z)/20:4(5Z,8Z,11Z,14Z)) + Cytidine monophosphate
PG(16:0/18:2(9Z,12Z)) + CDP-DG(18:3(9Z,12Z,15Z)/20:4(8Z,11Z,14Z,17Z)) => CL(16:0/18:2(9Z,12Z)/18:3(9Z,12Z,15Z)/20:4(8Z,11Z,14Z,17Z)) + Cytidine monophosphate
PG(16:0/18:2(9Z,12Z)) + CDP-DG(18:3(9Z,12Z,15Z)/22:0) => CL(16:0/18:2(9Z,12Z)/18:3(9Z,12Z,15Z)/22:0) + Cytidine monophosphate
PG(16:0/18:2(9Z,12Z)) + CDP-DG(18:3(9Z,12Z,15Z)/22:1(13Z)) => CL(16:0/18:2(9Z,12Z)/18:3(9Z,12Z,15Z)/22:1(13Z)) + Cytidine monophosphate
PG(16:0/18:2(9Z,12Z)) + CDP-DG(20:0/20:0) => CL(16:0/18:2(9Z,12Z)/20:0/20:0) + Cytidine monophosphate
PG(16:0/18:2(9Z,12Z)) + CDP-DG(20:0/20:1(11Z)) => CL(16:0/18:2(9Z,12Z)/20:0/20:1(11Z)) + Cytidine monophosphate
PG(16:0/18:2(9Z,12Z)) + CDP-DG(20:0/20:4(5Z,8Z,11Z,14Z)) => CL(16:0/18:2(9Z,12Z)/20:0/20:4(5Z,8Z,11Z,14Z)) + Cytidine monophosphate
PG(16:0/18:2(9Z,12Z)) + CDP-DG(20:0/20:4(8Z,11Z,14Z,17Z)) => CL(16:0/18:2(9Z,12Z)/20:0/20:4(8Z,11Z,14Z,17Z)) + Cytidine monophosphate
PG(16:0/18:2(9Z,12Z)) + CDP-DG(20:0/22:0) => CL(16:0/18:2(9Z,12Z)/20:0/22:0) + Cytidine monophosphate
PG(16:0/18:2(9Z,12Z)) + CDP-DG(20:0/22:1(13Z)) => CL(16:0/18:2(9Z,12Z)/20:0/22:1(13Z)) + Cytidine monophosphate
PG(16:0/18:2(9Z,12Z)) + CDP-DG(20:1(11Z)/20:1(11Z)) => CL(16:0/18:2(9Z,12Z)/20:1(11Z)/20:1(11Z)) + Cytidine monophosphate
PG(16:0/18:2(9Z,12Z)) + CDP-DG(20:1(11Z)/20:4(5Z,8Z,11Z,14Z)) => CL(16:0/18:2(9Z,12Z)/20:1(11Z)/20:4(5Z,8Z,11Z,14Z)) + Cytidine monophosphate
PG(16:0/18:2(9Z,12Z)) + CDP-DG(20:1(11Z)/20:4(8Z,11Z,14Z,17Z)) => CL(16:0/18:2(9Z,12Z)/20:1(11Z)/20:4(8Z,11Z,14Z,17Z)) + Cytidine monophosphate
PG(16:0/18:2(9Z,12Z)) + CDP-DG(20:1(11Z)/22:0) => CL(16:0/18:2(9Z,12Z)/20:1(11Z)/22:0) + Cytidine monophosphate
PG(16:0/18:2(9Z,12Z)) + CDP-DG(20:1(11Z)/22:1(13Z)) => CL(16:0/18:2(9Z,12Z)/20:1(11Z)/22:1(13Z)) + Cytidine monophosphate
PG(16:0/18:2(9Z,12Z)) + CDP-DG(20:4(5Z,8Z,11Z,14Z)/20:4(5Z,8Z,11Z,14Z)) => CL(16:0/18:2(9Z,12Z)/20:4(5Z,8Z,11Z,14Z)/20:4(5Z,8Z,11Z,14Z)) + Cytidine monophosphate
PG(16:0/18:2(9Z,12Z)) + CDP-DG(20:4(5Z,8Z,11Z,14Z)/20:4(8Z,11Z,14Z,17Z)) => CL(16:0/18:2(9Z,12Z)/20:4(5Z,8Z,11Z,14Z)/20:4(8Z,11Z,14Z,17Z)) + Cytidine monophosphate
PG(16:0/18:2(9Z,12Z)) + CDP-DG(20:4(5Z,8Z,11Z,14Z)/22:0) => CL(16:0/18:2(9Z,12Z)/20:4(5Z,8Z,11Z,14Z)/22:0) + Cytidine monophosphate
PG(16:0/18:2(9Z,12Z)) + CDP-DG(20:4(5Z,8Z,11Z,14Z)/22:1(13Z)) => CL(16:0/18:2(9Z,12Z)/20:4(5Z,8Z,11Z,14Z)/22:1(13Z)) + Cytidine monophosphate
PG(16:0/18:2(9Z,12Z)) + CDP-DG(20:4(8Z,11Z,14Z,17Z)/20:4(8Z,11Z,14Z,17Z)) => CL(16:0/18:2(9Z,12Z)/20:4(8Z,11Z,14Z,17Z)/20:4(8Z,11Z,14Z,17Z)) + Cytidine monophosphate
PG(16:0/18:2(9Z,12Z)) + CDP-DG(20:4(8Z,11Z,14Z,17Z)/22:0) => CL(16:0/18:2(9Z,12Z)/20:4(8Z,11Z,14Z,17Z)/22:0) + Cytidine monophosphate
PG(16:0/18:2(9Z,12Z)) + CDP-DG(20:4(8Z,11Z,14Z,17Z)/22:1(13Z)) => CL(16:0/18:2(9Z,12Z)/20:4(8Z,11Z,14Z,17Z)/22:1(13Z)) + Cytidine monophosphate
PG(16:0/18:2(9Z,12Z)) + CDP-DG(22:0/22:0) => CL(16:0/18:2(9Z,12Z)/22:0/22:0) + Cytidine monophosphate
PG(16:0/18:2(9Z,12Z)) + CDP-DG(22:0/22:1(13Z)) => CL(16:0/18:2(9Z,12Z)/22:0/22:1(13Z)) + Cytidine monophosphate
PG(16:0/18:2(9Z,12Z)) + CDP-DG(22:1(13Z)/22:1(13Z)) => CL(16:0/18:2(9Z,12Z)/22:1(13Z)/22:1(13Z)) + Cytidine monophosphate
PG(16:0/18:3(9Z,12Z,15Z)) + CDP-DG(18:3(9Z,12Z,15Z)/18:3(9Z,12Z,15Z)) => CL(16:0/18:3(9Z,12Z,15Z)/18:3(9Z,12Z,15Z)/18:3(9Z,12Z,15Z)) + Cytidine monophosphate
PG(16:0/18:3(9Z,12Z,15Z)) + CDP-DG(18:3(9Z,12Z,15Z)/20:0) => CL(16:0/18:3(9Z,12Z,15Z)/18:3(9Z,12Z,15Z)/20:0) + Cytidine monophosphate
PG(16:0/18:3(9Z,12Z,15Z)) + CDP-DG(18:3(9Z,12Z,15Z)/20:1(11Z)) => CL(16:0/18:3(9Z,12Z,15Z)/18:3(9Z,12Z,15Z)/20:1(11Z)) + Cytidine monophosphate
PG(16:0/18:3(9Z,12Z,15Z)) + CDP-DG(18:3(9Z,12Z,15Z)/20:4(5Z,8Z,11Z,14Z)) => CL(16:0/18:3(9Z,12Z,15Z)/18:3(9Z,12Z,15Z)/20:4(5Z,8Z,11Z,14Z)) + Cytidine monophosphate
PG(16:0/18:3(9Z,12Z,15Z)) + CDP-DG(18:3(9Z,12Z,15Z)/20:4(8Z,11Z,14Z,17Z)) => CL(16:0/18:3(9Z,12Z,15Z)/18:3(9Z,12Z,15Z)/20:4(8Z,11Z,14Z,17Z)) + Cytidine monophosphate
PG(16:0/18:3(9Z,12Z,15Z)) + CDP-DG(18:3(9Z,12Z,15Z)/22:0) => CL(16:0/18:3(9Z,12Z,15Z)/18:3(9Z,12Z,15Z)/22:0) + Cytidine monophosphate
PG(16:0/18:3(9Z,12Z,15Z)) + CDP-DG(18:3(9Z,12Z,15Z)/22:1(13Z)) => CL(16:0/18:3(9Z,12Z,15Z)/18:3(9Z,12Z,15Z)/22:1(13Z)) + Cytidine monophosphate
PG(16:0/18:3(9Z,12Z,15Z)) + CDP-DG(20:0/20:0) => CL(16:0/18:3(9Z,12Z,15Z)/20:0/20:0) + Cytidine monophosphate
PG(16:0/18:3(9Z,12Z,15Z)) + CDP-DG(20:0/20:1(11Z)) => CL(16:0/18:3(9Z,12Z,15Z)/20:0/20:1(11Z)) + Cytidine monophosphate
PG(16:0/18:3(9Z,12Z,15Z)) + CDP-DG(20:0/20:4(5Z,8Z,11Z,14Z)) => CL(16:0/18:3(9Z,12Z,15Z)/20:0/20:4(5Z,8Z,11Z,14Z)) + Cytidine monophosphate
PG(16:0/18:3(9Z,12Z,15Z)) + CDP-DG(20:0/20:4(8Z,11Z,14Z,17Z)) => CL(16:0/18:3(9Z,12Z,15Z)/20:0/20:4(8Z,11Z,14Z,17Z)) + Cytidine monophosphate
PG(16:0/18:3(9Z,12Z,15Z)) + CDP-DG(20:0/22:0) => CL(16:0/18:3(9Z,12Z,15Z)/20:0/22:0) + Cytidine monophosphate
PG(16:0/18:3(9Z,12Z,15Z)) + CDP-DG(20:0/22:1(13Z)) => CL(16:0/18:3(9Z,12Z,15Z)/20:0/22:1(13Z)) + Cytidine monophosphate
PG(16:0/18:3(9Z,12Z,15Z)) + CDP-DG(20:1(11Z)/20:1(11Z)) => CL(16:0/18:3(9Z,12Z,15Z)/20:1(11Z)/20:1(11Z)) + Cytidine monophosphate
PG(16:0/18:3(9Z,12Z,15Z)) + CDP-DG(20:1(11Z)/20:4(5Z,8Z,11Z,14Z)) => CL(16:0/18:3(9Z,12Z,15Z)/20:1(11Z)/20:4(5Z,8Z,11Z,14Z)) + Cytidine monophosphate
PG(16:0/18:3(9Z,12Z,15Z)) + CDP-DG(20:1(11Z)/20:4(8Z,11Z,14Z,17Z)) => CL(16:0/18:3(9Z,12Z,15Z)/20:1(11Z)/20:4(8Z,11Z,14Z,17Z)) + Cytidine monophosphate
PG(16:0/18:3(9Z,12Z,15Z)) + CDP-DG(20:1(11Z)/22:0) => CL(16:0/18:3(9Z,12Z,15Z)/20:1(11Z)/22:0) + Cytidine monophosphate
PG(16:0/18:3(9Z,12Z,15Z)) + CDP-DG(20:1(11Z)/22:1(13Z)) => CL(16:0/18:3(9Z,12Z,15Z)/20:1(11Z)/22:1(13Z)) + Cytidine monophosphate
PG(16:0/18:3(9Z,12Z,15Z)) + CDP-DG(20:4(5Z,8Z,11Z,14Z)/20:4(5Z,8Z,11Z,14Z)) => CL(16:0/18:3(9Z,12Z,15Z)/20:4(5Z,8Z,11Z,14Z)/20:4(5Z,8Z,11Z,14Z)) + Cytidine monophosphate

Enzyme or complex: Cardiolipin synthase (Probable cardiolipin synthase (CMP-forming), CLS, UniProt Q9VBN4) (part 12 of 20)